EMBL GEMs Gardnerella vaginalis 409 05: genome-scale metabolic model of Gardnerella vaginalis 409 05
Built automatically with CarveMe from the RefSeq genome (Machado et al. 2018, PMID 30192979).

The model has 704 reactions, 569 metabolites and 264 genes. Metabolites by compartment: cytosol 413, extracellular space 91, periplasm 65.
The model file names no subsystems; reactions are grouped by the subsystem or pathway that their identifiers have in BiGG, VMH, KEGG or MetaCyc, so a group may be only a fragment of its pathway.

Subsystems (reactions, genes):
- Exchange and demand reactions: 91, 0
- Transport: 59, 28
- Nucleotide Salvage Pathway: 54, 26
- Transport, Inner Membrane: 49, 17
- Cofactor and Prosthetic Group Biosynthesis: 39, 25
- Cell Envelope Biosynthesis: 38, 22
- Alternate Carbon Metabolism: 37, 18
- Glycerophospholipid metabolism: 33, 2
- Transport, extracellular: 26, 14
- Purine and Pyrimidine Biosynthesis: 21, 20
- Transport, Outer Membrane Porin: 19, 0
- Tyrosine, Tryptophan, and Phenylalanine Metabolism: 16, 12
- Inorganic Ion Transport and Metabolism: 15, 6
- Glycolysis / Gluconeogenesis: 15, 16
- Methionine Metabolism: 14, 7
- Folate Metabolism: 11, 6
- Reactions with no subsystem: 10, 6
- Arginine and proline metabolism: 9, 7
- Pyruvate metabolism: 8, 7
- Cysteine Metabolism: 8, 5
- Pentose phosphate pathway: 8, 7
- Sterol Biosynthesis: 6, 2
- 4 hydroxyphenylacetate catabolism: 5, 1
- Membrane Lipid Metabolism: 5, 1
- Threonine and Lysine Metabolism: 5, 5
- Oxidative Phosphorylation: 5, 4
- Valine, leucine, and isoleucine metabolism: 5, 1
- Glycine and Serine Metabolism: 4, 3
- Alanine and Aspartate Metabolism: 4, 6
- Nitrogen metabolism: 4, 2
- Polyprenyl Metabolism: 4, 1
- Transport, Outer Membrane: 3, 0
- Nucleotide Metabolism: 3, 3
- Purine metabolism: 3, 2
- Starch metabolism: 3, 2
- Valine, leucine and isoleucine degradation: 3, 1
- Anaplerotic Reactions: 3, 3
- Carbohydrates and related molecules: 2, 2
- 1 2 Propanediol Catabolism: 2, 1
- Histidine metabolism: 2, 2
- Methylglyoxal Metabolism: 2, 1
- Aromatic Compound degradation: 2, 0
- Pyrimidine metabolism: 2, 1
- Folate biosynthesis: 2, 2
- Citric Acid Cycle: 2, 2
- Tyrosine metabolism: 2, 2
- Biomass and maintenance functions: 2, 2
- Amino acids and related molecules: 2, 0
- Amino Acid Metabolism: 2, 3
- Aromatic Compounds Degradation, B Ketoadipate pathway: 1, 0
- Benzoate degradation: 1, 1
- Aminosugars metabolism: 1, 1
- Lipids: 1, 0
- Pyruvate Met: 1, 0
- Nucleotides: 1, 1
- Coenzymes and prosthetic groups: 1, 1
- Purine metabolism (De novo): 1, 2
- IMP Biosynthesis: 1, 0
- Glycerolipid metabolism: 1, 1
- Sulfur metabolism: 1, 0
- Urea cycle/amino group metabolism: 1, 0
- Phenylacetyl-CoA pathway: 1, 0
- Fatty acid activation: 1, 2
- Phosphate and sulfur: 1, 0
- Membrane bioenergetics: 1, 1
- Glycogen Metabolism: 1, 1
- Butanoate metabolism: 1, 1
- Glycine, serine, alanine, and threonine metabolism: 1, 1
- ATP-driven transport: 1, 1
- Starch and sucrose metabolism: 1, 2
- Inositol phosphate metabolism: 1, 1
- Vitamins and Cofactor Biosynthesis: 1, 0
- NAD Metabolism: 1, 1
- Nicotinate and nicotinamide metabolism: 1, 1
- Nitrite metabolism: 1, 1
- TCA cycle: 1, 1
- Phenylalanine metabolism: 1, 0
- Respiration: 1, 1
- CoA Biosynthesis: 1, 0
- Nucleotides and nucleic acids: 1, 1
- Oxidoreduction of electron transfer metabolites: 1, 0
- SUC transport: 1, 0
- Cofactor and Prosthetic Group Metabolism: 1, 2
- Tryptophan metabolism: 1, 2

Biomass reaction Biomass reaction: 0.000215957 10-Formyltetrahydrofolate + 0.497466 L-Alanine + 0.000215957 S-Adenosyl-L-methionine + 0.286451 L-Arginine + 0.233442 L-Asparagine + 0.233442 L-Aspartate + 52.4155 ATP + 0.00504062 Calcium + 0.00504062 Chloride + 0.000557809 Coenzyme A + 9.68419e-05 Co2+ + 0.129292 CTP + 0.000686609 Cu2+ + 0.0886878 L-Cysteine + 0.0253397 DATP + 0.0261638 DCTP + 0.0261638 DGTP + 0.0253397 DTTP + 0.000215957 Flavin adenine dinucleotide oxidized + 0.00650293 Fe2+ + 0.00756142 Fe3+ + 0.254849 L-Glutamine + 0.254849 L-Glutamate + 0.59329 Glycine + 0.208303 GTP + 47.0666 H2O + 0.0917461 L-Histidine + 0.281354 L-Isoleucine + 0.189029 Potassium + 0.436303 L-Leucine + 0.332324 L-Lysine + 0.148832 L-Methionine + 0.00840103 Magnesium + 0.000215957 5,10-Methylenetetrahydrofolate + 0.000669178 Mn2+ + 9.68419e-05 Menaquinol 8 + 0.00177318 Nicotinamide adenine dinucleotide + 0.000432883 Nicotinamide adenine dinucleotide phosphate + 0.179414 L-Phenylalanine + 0.214074 L-Proline + 0.000215957 Pyridoxal 5'-phosphate + 0.000215957 Riboflavin + 0.208977 L-Serine + 0.004201 Sulfate + 0.000215957 5,6,7,8-Tetrahydrofolate + 0.000215957 Thiamine diphosphate + 0.245675 L-Threonine + 0.0550478 L-Tryptophan + 0.133541 L-Tyrosine + 0.0968419 Undecaprenyl-diphospho-N-acetylmuramoyl-(N-acetylglucosamine)-L-ala-D-glu-meso-2,6-diaminopimeloyl-D-ala-D-ala + 0.139553 UTP + 0.409798 L-Valine + 0.000330231 Zinc => 52.2462 ADP + 52.2462 H+ + 52.242 Phosphate + 0.749462 Diphosphate